One subsystem of AGORA2 Helicobacter pylori Hp P 74, a genome-scale metabolic model of Helicobacter pylori Hp P 74, version 2.01: 8 reactions and 11 genes.
Reactions are grouped by the subsystem they have in other AGORA2 strains.

1. Phosphoacetylglucosamine Mutase, EC 5.4.2.3
   N-acetyl-D-glucosamine 6-phosphate(2-) ⇌ N-Acetyl-D-glucosamine 1-phosphate  (cytoplasm)
   Genes: WP_001172159.1 or AYS53_RS03830

2. UDP-N-Acetylglucosamine Diphosphorylase, EC 2.7.7.23
   N-Acetyl-D-glucosamine 1-phosphate + H+ + UTP → Diphosphate + UDP-N-acetyl-alpha-D-glucosamine(2-)  (cytoplasm)
   Genes: 992091.3.1303_5_4.peg

3. UDP-N-Acetylglucosamine 4-Epimerase, EC 5.1.3.7
   UDP-N-acetyl-alpha-D-glucosamine(2-) ⇌ UDP-N-acetyl-D-galactosamine(2-)  (cytoplasm)
   Genes: AYS53_RS03245 or WP_001186069.1

4. UDP-N-acetylglucosamine acyltransferase, EC 2.3.1.129
   (R)-3-Hydroxytetradecanoyl-[acyl-carrier protein] + UDP-N-acetyl-alpha-D-glucosamine(2-) ⇌ acyl carrier protein + UDP-3-O-(3-hydroxytetradecanoyl)-N-acetylglucosamine  (cytoplasm)
   Genes: AYS53_RS02825 or WP_000034125.1

5. UDP-N-acetylglucosamine 1-carboxyvinyltransferase (EC 2.5.1.7)
   Phosphoenolpyruvate + UDP-N-acetyl-alpha-D-glucosamine(2-) ⇌ phosphate + UDP-N-acetyl-3-O-(1-carboxyvinyl)-D-glucosamine  (cytoplasm)
   Genes: WP_000346510.1 or AYS53_RS06080

6. CMP Sialic Acid Synthase, EC 2.7.7.43
   N-acetylneuraminate + CTP → CMP-N-acetyl-beta-neuraminate(2-) + Diphosphate  (cytoplasm)
   Genes: AYS53_RS04740

7. UDPglucosamine 4-epimerase
   UDP-glucosamine ⇌ UDP-galactosamine  (cytoplasm)
   Genes: WP_001186069.1 or AYS53_RS03245

8. Glutamine-Fructose-6-Phosphate Transaminase, EC 2.6.1.16
   D-Fructose 6-phosphate + L-glutamine → D-Glucosamine 6-phosphate + L-glutamate  (cytoplasm)
   Genes: 992091.3.137.peg

Subsystem: Aminosugar metabolism